One subsystem of Generic genome-scale metabolic model of Homo sapiens (QuantitativeBiology/ai-hackathon-humangem), a genome-scale metabolic model of Homo sapiens: 155 reactions and 509 genes.

1. 8-peroxy-docosahexaenoate to DHA conversion
   8-peroxy-docosahexaenoate + H+ ⇌ DHA + O2-  (cytosol)
   Evidence: PMID 10694406
   MetaNetX MNXR103732

2. 7-peroxy-docosahexaenoate to DHA conversion
   7-peroxy-docosahexaenoate + H+ ⇌ DHA + O2-  (cytosol)
   Evidence: PMID 10694406
   MetaNetX MNXR103728

3. 11-peroxy-docosahexaenoate to DHA conversion
   11-peroxy-docosahexaenoate + H+ ⇌ DHA + O2-  (cytosol)
   Evidence: PMID 10694406
   MetaNetX MNXR103727

4. 14-peroxy-docosahexaenoate to DHA conversion
   14-peroxy-docosahexaenoate + H+ ⇌ DHA + O2-  (cytosol)
   Evidence: PMID 10694406
   MetaNetX MNXR103729

5. 16-peroxy-docosahexaenoate to DHA conversion
   16-peroxy-docosahexaenoate + H+ ⇌ DHA + O2-  (cytosol)
   Evidence: PMID 10694406
   MetaNetX MNXR103731

6. 17-peroxy-docosahexaenoate to DHA conversion
   17-peroxy-docosahexaenoate + H+ ⇌ DHA + O2-  (cytosol)
   Evidence: PMID 10694406
   MetaNetX MNXR103730

7. DHA to 11-peroxy-docosahexaenoate conversion
   2 DHA + 3 O2 → 11-peroxy-docosahexaenoate + 4-hydroperoxy-H4-neuroprostane + H+  (cytosol)
   Evidence: PMID 12088281, 10694406
   MetaNetX MNXR103733

8. 4-hydroperoxy-H4-neuroprostane to 4-hydroxy-D4-neuroprostane conversion
   4-hydroperoxy-H4-neuroprostane + 2 H+ ⇌ 4-hydroxy-D4-neuroprostane + H2O  (cytosol)
   Evidence: PMID 12088281, 10694406
   MetaNetX MNXR103740

9. 4-hydroperoxy-H4-neuroprostane to 4-hydroxy-E4-neuroprostane conversion
   4-hydroperoxy-H4-neuroprostane + 2 H+ ⇌ 4-hydroxy-E4-neuroprostane + H2O  (cytosol)
   Evidence: PMID 12088281, 10694406
   MetaNetX MNXR103741

10. DHA to 11-peroxy-docosahexaenoate conversion
   2 DHA + 3 O2 → 11-peroxy-docosahexaenoate + 7-hydroperoxy-H4-neuroprostane + H+  (cytosol)
   Evidence: PMID 12088281, 10694406
   MetaNetX MNXR103734

11. 7-hydroperoxy-H4-neuroprostane to 7-hydroxy-E4-neuroprostane conversion
   7-hydroperoxy-H4-neuroprostane + ascorbate ⇌ 7-hydroxy-E4-neuroprostane + dehydroascorbic acid + H2O  (cytosol)
   Evidence: PMID 10694406, 12088281, 10694406, 12088281
   MetaNetX MNXR138768

12. 7-hydroperoxy-H4-neuroprostane to 7-hydroxy-D4-neuroprostane conversion
   7-hydroperoxy-H4-neuroprostane + ascorbate ⇌ 7-hydroxy-D4-neuroprostane + dehydroascorbic acid + H2O  (cytosol)
   Evidence: PMID 12088281, 10694406
   MetaNetX MNXR138769

13. 10-hydroperoxy-H4-neuroprostane to 10-hydroxy-E4-neuroprostane conversion
   10-hydroperoxy-H4-neuroprostane + ascorbate ⇌ 10-hydroxy-E4-neuroprostane + dehydroascorbic acid + H2O  (cytosol)
   Evidence: PMID 12088281, 10694406
   MetaNetX MNXR151738

14. 10-hydroperoxy-H4-neuroprostane to 10-hydroxy-D4-neuroprostane conversion
   10-hydroperoxy-H4-neuroprostane + ascorbate ⇌ 10-hydroxy-D4-neuroprostane + dehydroascorbic acid + H2O  (cytosol)
   Evidence: PMID 12088281, 10694406
   MetaNetX MNXR151739

15. 11-hydroperoxy-H4-neuroprostane to 11-hydroxy-E4-neuroprostane conversion
   11-hydroperoxy-H4-neuroprostane + ascorbate ⇌ 11-hydroxy-E4-neuroprostane + dehydroascorbic acid + H2O  (cytosol)
   Evidence: PMID 10694406, 12088281, 10694406, 12088281
   MetaNetX MNXR138770

16. 11-hydroperoxy-H4-neuroprostane to 11-hydroxy-D4-neuroprostane conversion
   11-hydroperoxy-H4-neuroprostane + ascorbate ⇌ 11-hydroxy-D4-neuroprostane + dehydroascorbic acid + H2O  (cytosol)
   Evidence: PMID 12088281, 10694406
   MetaNetX MNXR138771

17. 13-hydroperoxy-H4-neuroprostane to 13-hydroxy-E4-neuroprostane conversion
   13-hydroperoxy-H4-neuroprostane + ascorbate ⇌ 13-hydroxy-E4-neuroprostane + dehydroascorbic acid + H2O  (cytosol)
   Evidence: PMID 12088281, 10694406
   MetaNetX MNXR138776

18. 14-hydroperoxy-H4-neuroprostane to 14-hydroxy-E4-neuroprostane conversion
   14-hydroperoxy-H4-neuroprostane + ascorbate ⇌ 14-hydroxy-E4-neuroprostane + dehydroascorbic acid + H2O  (cytosol)
   Evidence: PMID 12088281, 10694406
   MetaNetX MNXR138774

19. 14-hydroperoxy-H4-neuroprostane to 14-hydroxy-D4-neuroprostane conversion
   14-hydroperoxy-H4-neuroprostane + ascorbate ⇌ 14-hydroxy-D4-neuroprostane + dehydroascorbic acid + H2O  (cytosol)
   Evidence: PMID 12088281, 10694406
   MetaNetX MNXR138775

20. 20-hydroperoxy-H4-neuroprostane to 20-hydroxy-D4-neuroprostane conversion
   20-hydroperoxy-H4-neuroprostane + ascorbate ⇌ 20-hydroxy-D4-neuroprostane + dehydroascorbic acid + H2O  (cytosol)
   Evidence: PMID 12088281, 10694406
   MetaNetX MNXR138777

21. 20-hydroperoxy-H4-neuroprostane to 20-hydroxy-E4-neuroprostane conversion
   20-hydroperoxy-H4-neuroprostane + ascorbate ⇌ 20-hydroxy-E4-neuroprostane + dehydroascorbic acid + H2O  (cytosol)
   Evidence: PMID 12088281, 10694406
   MetaNetX MNXR138778

22. [peptide]-glycine,ascorbate:oxygen oxidoreductase (2-hydroxylating), EC 1.14.17.3
   dehydroascorbic acid + H2O + peptidylamidoglycolate ⇌ ascorbate + O2 + peptidylglycine  (cytosol)
   Genes: PAM
   Rhea 21452

23. 10-peroxy-docosahexaenoate to 14-hydroperoxy-H4-neuroprostane conversion
   10-peroxy-docosahexaenoate + ascorbate + O2 → 14-hydroperoxy-H4-neuroprostane + monodehydroascorbate  (cytosol)
   Evidence: PMID 12088281, 10694406

24. DHA to 10-hydroperoxy-H4-neuroprostane conversion
   2 DHA + 3 O2 → 10-hydroperoxy-H4-neuroprostane + 14-peroxy-docosahexaenoate + H+  (cytosol)
   Evidence: PMID 12088281, 10694406
   MetaNetX MNXR103735

25. DHA to 11-hydroperoxy-H4-neuroprostane conversion
   2 DHA + 3 O2 → 11-hydroperoxy-H4-neuroprostane + 7-peroxy-docosahexaenoate + H+  (cytosol)
   Evidence: PMID 12088281, 10694406
   MetaNetX MNXR103736

26. DHA to 13-hydroperoxy-H4-neuroprostane conversion
   2 DHA + 3 O2 → 13-hydroperoxy-H4-neuroprostane + 17-peroxy-docosahexaenoate + H+  (cytosol)
   Evidence: PMID 12088281, 10694406
   MetaNetX MNXR103737

27. 13-hydroperoxy-H4-neuroprostane to 13-hydroxy-D4-neuroprostane conversion
   13-hydroperoxy-H4-neuroprostane + 2 H+ ⇌ 13-hydroxy-D4-neuroprostane + H2O  (cytosol)
   Evidence: PMID 12088281, 10694406
   MetaNetX MNXR103750

28. DHA to 14-peroxy-docosahexaenoate conversion
   2 DHA + 3 O2 → 14-peroxy-docosahexaenoate + 17-hydroperoxy-H4-neuroprostane + H+  (cytosol)
   Evidence: PMID 12088281, 10694406
   MetaNetX MNXR103739

29. 17-hydroperoxy-H4-neuroprostane to 17-hydroxy-E4-neuroprostane conversion
   17-hydroperoxy-H4-neuroprostane + 2 H+ ⇌ 17-hydroxy-E4-neuroprostane + H2O  (cytosol)
   Evidence: PMID 12088281, 10694406
   MetaNetX MNXR103751

30. 17-hydroperoxy-H4-neuroprostane to 17-hydroxy-D4-neuroprostane conversion
   17-hydroperoxy-H4-neuroprostane + 2 H+ ⇌ 17-hydroxy-D4-neuroprostane + H2O  (cytosol)
   Evidence: PMID 12088281, 10694406
   MetaNetX MNXR103752

31. DHA to 16-peroxy-docosahexaenoate conversion
   2 DHA + 3 O2 → 16-peroxy-docosahexaenoate + 20-hydroperoxy-H4-neuroprostane + H+  (cytosol)
   Evidence: PMID 12088281, 10694406
   MetaNetX MNXR103738

32. cocaine benzoylhydrolase, EC 3.1.1.1, 3.1.1.84, 3.1.1.56
   cocaine + H2O → benzoate + ecgonine-methyl ester + H+  (cytosol)
   Genes: CES5A or CES3 or CES2 or CES1
   Rhea 27506; KEGG R06728; MetaNetX MNXR190826

33. cocaine benzoylhydrolase, EC 3.1.1.84
   cocaine + H2O → benzoate + ecgonine-methyl ester + H+  (endoplasmic reticulum)
   Genes: CES2
   Rhea 27506; KEGG R06728; MetaNetX MNXR190826

34. arylacetamide deacetylase (ecgonine-methyl ester), EC 3.1.1.3
   ecgonine-methyl ester + H2O → ecgonine + H+ + methanol  (endoplasmic reticulum)
   Genes: AADAC
   KEGG R06729

35. Dextrin 6-alpha-D-glucanohydrolase, EC 3.2.1.3, 3.2.1.10
   dextrin + H2O → dextrin(n-1) + glucose  (cytosol)
   Genes: SI or KANSL3 or MGAM
   KEGG R01791

36. Isomaltose 6-alpha-D-glucanohydrolase, EC 3.2.1.10
   H2O + isomaltose → 2 glucose  (extracellular)
   Genes: SI
   Evidence: PMID 17194452
   Rhea 68864; KEGG R01718; MetaNetX MNXR145630

37. fructosamine 3 kinase (1-deoxy-1-(N6-lysino)-D-fructose), EC 2.7.1.-
   1-deoxy-1-(N6-lysino)-D-fructose + ATP ⇌ ADP + fructoselysine-3-phosphate + H+  (cytosol)
   Genes: FN3K
   Evidence: PMID 11016445, 11016445
   MetaNetX MNXR143332

38. fructoseglycine-ketone-3-phosphate to fructoseglycine conversion, EC 2.7.1.-
   ADP + fructoseglycine-ketone-3-phosphate + H+ ⇌ ATP + fructoseglycine  (cytosol)
   Genes: FN3KRP or FN3K or FGGY
   Evidence: PMID 11016445, 11016445
   MetaNetX MNXR103476

39. neurolysin (neurotensin), EC 3.4.24.16
   H2O + neurotensin → neurotensin 1-10 + neurotensin 11-13  (cytosol)
   Genes: NLN
   Evidence: PMID 11284698, 9257187, 8869556
   MetaNetX MNXR206507

40. thimet oligopeptidase (dynorphin A-(1-8)), EC 3.4.24.15
   dynorphin A-(1-8) + H2O → dynorphin A-(1-5) + dynorphin A-(6-8)  (cytosol)
   Genes: THOP1
   Evidence: PMID 11284698, 8373360
   MetaNetX MNXR103499

41. L-iditol:NAD+ 2-oxidoreductase, EC 1.1.1.14
   H+ + L-sorbose + NADH ⇌ L-iditol + NAD+  (cytosol)
   Genes: SORD
   Evidence: PMID 6870831
   Rhea 10160; KEGG R07145; MetaNetX MNXR110845

42. 2',3'-Cyclic UMP 3'-nucleotidohydrolase, EC 3.1.4.37
   2,3-cyclic-UMP + H2O → 3-UMP + H+  (cytosol)
   Genes: CNP
   Evidence: PMID 12225906, 12225906, 12225906, 12225906
   Rhea 27878; KEGG R03538; MetaNetX MNXR190422

43. tripeptidyl peptidase (neuromedin B), EC 3.4.14.9
   H2O + neuromedin B → neuromedin B(1-3) + neuromedin B(4-10)  (cytosol)
   Genes: TPP1
   Evidence: PMID 12038963
   MetaNetX MNXR103645

44. carboxypeptidase A (neuromedin N), EC 3.4.17.1, 3.4.17.15
   H2O + neuromedin N → leucine + neuromedin N(1-4)  (cytosol)
   Genes: CPA1 or CPA2 or CPA5 or CPA3 or CPA6
   Evidence: PMID 1309362
   MetaNetX MNXR103646

45. catechol O-methyltransferase (hippurate), EC 2.1.1.6
   hippurate + SAM → H+ + O-methylhippurate + SAH  (cytosol)
   Genes: COMT or LRRC51
   Evidence: PMID 4436409
   MetaNetX MNXR103614

46. tissue kallikrein (somatostatin), EC 3.4.21.35
   2 H2O + somatostatin → alanine + glycine + somatostatin fragment 3-14  (cytosol)
   Genes: KLK1 or KLK2
   Evidence: PMID 9355730
   MetaNetX MNXR206545

47. thyrotropin releasing hormone degrading enzyme (TRH), EC 3.4.19.6
   H2O + TRH → 5-oxoproline + histidyl-prolinamide  (cytosol)
   Genes: TRHDE
   Evidence: PMID 10491199
   MetaNetX MNXR143335

48. angiotensin I converting enzyme (N-acetyl-seryl-aspartyl-lysyl-proline), EC 3.4.15.1
   H2O + N-acetyl-seryl-aspartyl-lysyl-proline → lysyl-proline + N-acetyl-seryl-aspartate  (cytosol)
   Genes: ACE
   Evidence: PMID 11244003
   MetaNetX MNXR143338

49. angiotensin I converting enzyme (beta-casomorphin), EC 3.4.15.-
   beta-casomorphin + H2O → beta-casomorphin (1-6) + isoleucine  (cytosol)
   Genes: ACE2
   Evidence: PMID 10969042, 11815627
   MetaNetX MNXR103492

50. angiotensin I converting enzyme (neocasomorphin), EC 3.4.15.-
   H2O + neocasomorphin → isoleucine + neocasomorphin (1-5)  (cytosol)
   Genes: ACE2
   Evidence: PMID 10969042, 11815627
   MetaNetX MNXR103493

51. angiotensin I converting enzyme (apelin-13), EC 3.4.15.-
   apelin-13 + H2O → apelin-(1-12) + phenylalanine  (cytosol)
   Genes: ACE2
   Evidence: PMID 11815627, 10969042, 11384769
   MetaNetX MNXR103494

52. chymase (kinetensin), EC 3.4.21.39
   2 H2O + kinetensin → kinetensin 1-7 + leucine + phenylalanine  (cytosol)
   Genes: CMA1
   Evidence: PMID 1800960
   MetaNetX MNXR103643

53. carboxypeptidase A (kinetensin), EC 3.4.17.1, 3.4.17.15
   H2O + kinetensin → kinetensin 1-8 + leucine  (cytosol)
   Genes: CPA1 or CPA2 or CPA5 or CPA3 or CPA6
   Evidence: PMID 1800960
   MetaNetX MNXR103644

54. tryptase (kinetensin), EC 3.4.21.59
   2 H2O + kinetensin → kinetensin 1-3 + kinetensin 4-8 + leucine  (extracellular)
   Genes: TPSD1 or TPSAB1 or TPSB2
   Evidence: PMID 1800960
   MetaNetX MNXR162467

55. P1,P4-bis(5'-guanosyl)-tetraphosphate guanylylhydrolase, EC 3.6.1.17
   H2O + P1,P4-bis(5-guanosyl)-tetraphosphate → GMP + GTP + 2 H+  (cytosol)
   Genes: NUDT2
   Rhea 22485, 22484; KEGG R01232; MetaNetX MNXR189108

56. [1,4-(N-Acetyl-beta-D-glucosaminyl)]n glycanohydrolase, EC 3.2.1.14
   chitin + H2O → chitin(n-1) + N-acetylglucosamine  (cytosol)
   Genes: MANSC1 or CHIT1 or CHIA
   KEGG R01206; MetaNetX MNXR96717

57. N-acetylglucosamine-1-phosphodiester alpha-N-acetylglucosaminidase, EC 3.1.4.45
   glycoprotein-N-acetyl-D-glucosaminyl-phospho-D-mannose + H2O ⇌ glycoprotein-phospho-D-mannose + N-acetylglucosamine  (cytosol)
   Genes: NAGPA
   Rhea 24372; KEGG R04373; MetaNetX MNXR139273

58. NAD+:poly(adenosine diphosphate D-ribose)ADP-D-ribosyltransferase, EC 2.4.2.30
   (ADP-D-ribosyl)n+1-acceptor + NAD+ ⇌ (ADP-D-ribosyl)n-acceptor + H+ + nicotinamide  (cytosol)
   Genes: (TNKS2 and TNKS) or PARP3 or PARP12 or PARP4 or ZC3HAV1 or PARP11 or PARP2 or PARP6 or PARP9 or PARP16 or PARP1 or PARP8 or TIPARP or PARP14 or PARP15 or PARP10
   KEGG R04176

59. Ubiquitin-C-terminal-thiolester hydrolase, EC 3.4.19.12
   H2O + ubiquitin C terminal thiolester → H+ + thiol + ubiquitin  (cytosol)
   Genes: USP2 or USP28 or USP36 or USP13 or OTUD5 or USP33 or CYLD or USP40 or USP48 or USP14 or USP11 or USP10 or USP31 or USP42 or USP46 or USP5 or USP4 or USP9Y or USP34 or USP35 or USP45 or STAMBP or USP22 or USP9X or USP6 or USP29 or USP26 or USP30 or USP15 or USP37 or USP44 or USP20 or STAMBPL1 or USP8 or USP3 or USP21 or USP12 or USP43 or USP25 or USP16 or USP41P or USP24 or USP1 or USP49 or USP38 or USP47 or USP32 or USP19 or USP18 or USP7 or USP17L2 or USP17L5 or USP17L30 or USP17L26 or USP17L25 or USP17L28 or USP17L29 or USP17L24 or USP17L27 or USP51 or USP17L22 or USP27X
   KEGG R02418; MetaNetX MNXR107493

60. E2 ubiquitin-conjugating enzyme ([protein]-L-lysine), EC 2.3.2.23, 2.3.2.27, 6.2.1.45
   [protein]-L-lysine + ATP + ubiquitin → [protein]-N-ubiquityllysine + AMP + PPi  (cytosol)
   Genes: (RNF40 and RNF20) or (UBA2 and SAE1) or (RNF2 and RING1) or HECW1 or MYCBP2 or MYLIP or UBE3C or RNF216 or UBR7 or RNF14 or UBR2 or UBA6 or RNF19A or NEDD4L or NEDD4 or RNF126 or RAD18 or HLTF or UBE2D1 or CHFR or MKRN2 or UBE2T or UBE2A or UBE2K or ITCH or UBE2D4 or CNOT4 or RNF13 or HACE1 or HUWE1 or BRAP or MUL1 or RNF31 or HECTD1 or MARCHF2 or CDC34 or CCNB1IP1 or RNF125 or MIB1 or MID1 or MGRN1 or STUB1 or UBE2I or HERC1 or UBE2W or UBR5 or CBLL1 or UBE2R2 or NEURL1 or UBE2S or RNF167 or SMURF2 or UBE2D3 or UBE4A or CBL or RNF8 or RNF130 or UBE3A or CBLB or FANCL or BIRC6 or RNF19B or RNF146 or UBE2B or TRIM32 or RBBP6 or WWP1 or HECTD3 or UBR4 or HERC2 or UBE2M or UBE4B or UBA1 or UBE2D2 or TRAF7 or TRIM5 or UBE2G1 or RNF128 or MKRN1 or RNF138 or MDM2 or MARCHF7 or RNF144B or BARD1 or HECW2 or HERC3 or RNF185 or MARCHF9 or UBE2Q2 or CBLC or COP1 or UBR3 or MARCHF4 or UBA3 or MARCHF1 or MARCHF6 or RNF217 or SHPRH or UHRF2 or LRSAM1 or HERC4 or UBE3B or RNF144A or TRIP12 or TRIM11 or SH3RF1 or SH3RF2 or UBE2L6 or TRIM63 or UBE2Z or UBR1 or AMFR or UBE2J2 or UBE2Q1 or SYVN1 or ZSWIM2 or RNF149 or RNF25 or RCHY1 or RNF123 or RNF180 or HECTD2 or MARCHF8 or RAG1 or RNF187 or RFWD3 or UBE2E3 or UBE2E1 or RNF139 or SH3RF3 or MARCHF10 or MARCHF3 or UBE2C or CBLL2 or UBE2O or RNF152 or UBE2U or UBE2N or MKRN3 or ZNRF2 or RNF182 or PJA1 or SIAH2 or RNF41 or UBA7 or UBE2E2 or TTC3 or MARCHF11 or UBE2F or UBE2G2 or PRKN or UBE2L3 or ZNRF1 or UBE2H or NHLRC1 or RNF133 or SIAH1 or TRIM33 or MIB2 or TOPORS or MARCHF5 or WWP2 or SMURF1 or UBE2J1 or DZIP3 or PJA2 or RNF5 or NEURL1B or UBE2QL1 or RNF103 or RNF115 or UHRF1
   KEGG R03876

61. Peptidylproline cis-trans-isomerase, EC 5.2.1.8
   peptidylproline-(omega=0) ⇌ peptidylproline-(omega=180)  (cytosol)
   Genes: (PPIE and PPWD1 and PPIL1 and PPIL3) or FKBP4 or FKBP6 or FKBP7 or FKBP1A or FKBP5 or PPIL2 or FKBP3 or PIN4 or FKBP8 or FKBP14 or PPIF or NKTR or FKBP1B or FKBP9 or PIN1 or PPIL4 or FKBP11 or PPIG or FKBP10 or CWC27 or PPIB or PPIC or PPID or PPIH or FKBP2 or PPIA or PPIAL4G or PPIAL4A or PPIAL4C or PPIAL4E
   Rhea 16237; KEGG R04273; MetaNetX MNXR148629

62. Acetyl-CoA:histone acetyltransferase, EC 2.3.1.48
   CoA + H+ + histone-N6-acetyl-L-lysine ⇌ acetyl-CoA + histone-L-lysine  (cytosol)
   Genes: (CREBBP and NCOA3) or KAT6A or NCOA1 or EP300 or KAT8 or KAT2A or KAT2B or GTF3C4 or HAT1 or CDY2B or CLOCK or KAT7 or KAT6B or CDY1 or CDY1B or KAT5 or CDY2A
   Rhea 21992; KEGG R03552; MetaNetX MNXR148222

63. Acetyl-CoA:arylamine N-acetyltransferase, EC 2.3.1.5
   acetanilide + CoA ⇌ acetyl-CoA + aniline  (cytosol)
   Genes: NAT2 or NAT1
   KEGG R02387; MetaNetX MNXR107481

64. Protein-glutamine:amine gamma-glutamyltransferase, EC 2.3.2.13
   [protein]-L-glutamine + alkylamine → [protein]-N5-alkylglutamine + NH4+  (cytosol)
   Genes: TGM1 or TGM5 or F13A1 or TGM3 or F13B or TGM7 or TGM4 or TGM6 or TGM2
   Rhea 43768; KEGG R03983; MetaNetX MNXR148490

65. P1,P3-bis(5'-adenosyl)-triphosphate adenylohydrolase, EC 3.6.1.29
   apppA + H2O → ADP + AMP + 2 H+  (cytosol)
   Genes: FHIT
   Rhea 13894, 13893; KEGG R00187; MetaNetX MNXR96340

66. S-palmitoylprotein hydrolase, EC 3.1.2.22
   H2O + S-palmitoylprotein → [protein]-L-cysteine + H+ + palmitate  (cytosol)
   Genes: PPT1 or EGFL8
   KEGG R08602; MetaNetX MNXR112123

67. DNA-6-O-methylguanine:protein-L-cysteine S-methyltransferase, EC 2.1.1.63
   [protein]-L-cysteine + DNA containing 6-O-methylguanine → [protein]-S-methyl-L-cysteine + DNA containing guanine  (cytosol)
   Genes: MGMT
   Evidence: PMID 34982531
   Rhea 24000; KEGG R04314; MetaNetX MNXR148650

68. S-Adenosyl-L-methionine:protein-L-isoaspartate O-methyltransferase, EC 2.1.1.77
   [protein]-L-isoaspartate-methyl ester + H+ + SAH ⇌ [protein]-L-isoaspartate + SAM  (cytosol)
   Genes: PCMT1
   Rhea 12705; KEGG R04190; MetaNetX MNXR108722

69. NADPH:ferricytochrome oxidoreductase, EC 1.6.2.4
   2 ferrocytochrome C + H+ + NADP+ ⇌ 2 ferricytochrome C + NADPH  (cytosol)
   Genes: POR
   KEGG R00106; MetaNetX MNXR106391

70. prolyl endopeptidase (oxytocin), EC 3.4.21.26
   H2O + oxytocin → glycinamide + H+ + oxytocin 1-8  (cytosol)
   Genes: PREP

71. ATP:rhodopsin phosphotransferase, EC 2.7.11.14
   ATP + rhodopsin → ADP + phosphorhodopsin  (cytosol)
   Genes: GRK7 or GRK1
   Rhea 23356; KEGG R02903; MetaNetX MNXR147904

72. S-Adenosyl-L-methionine:thiopurine S-methyltransferase, EC 2.1.1.67
   6-methylmercaptopurine + H+ + SAH ⇌ SAM + thiopurine  (cytosol)
   Genes: TPMT
   Rhea 12609; KEGG R03701; MetaNetX MNXR108354

73. alpha-tubulin:L-tyrosine ligase (ADP-forming), EC 6.3.2.25
   ADP + alpha tubulin + H+ + Pi ⇌ ATP + detyrosinated alpha-tubulin + tyrosine  (cytosol)
   Genes: TTL or BRPF1
   Rhea 17605; KEGG R04730; MetaNetX MNXR151849

74. Polynucleotide 3'-phosphohydrolase, EC 3.1.3.32
   3-phosphopolynucleotide + H2O → Pi + polynucleotide  (cytosol)
   Genes: PNKP
   Rhea 14113; KEGG R02248; MetaNetX MNXR107405

75. 5'-Phosphopolynucleotide 5'-phosphohydrolase, EC 3.1.3.33
   5-phosphopolynucleotide + H2O → Pi + polynucleotide  (cytosol)
   Genes: RNGTT
   Rhea 67772; KEGG R02249; MetaNetX MNXR107406

76. GTP:mRNA guanylyltransferase, EC 2.7.7.50
   (5)ppPur-mRNA + GTP → G(5)pppR-RNA + PPi  (cytosol)
   Genes: RNGTT
   Rhea 54592; KEGG R03828; MetaNetX MNXR108458

77. S-adenosyl-L-methionine:mRNA (guanine-N7-)-methyltransferase, EC 2.1.1.56
   G(5)pppR-RNA + SAM ⇌ m7G(5')pppR-RNA + SAH  (cytosol)
   Genes: RNMT
   Rhea 11220; KEGG R03805; MetaNetX MNXR108440

78. cap methyltransferase (m7G(5')pppRm-RNA (mRNA...), EC 2.1.1.57
   H+ + m7G(5')pppRm-RNA (mRNA containing a 2'-O-methylpurine cap) + SAH ⇌ m7G(5')pppR-RNA + SAM  (cytosol)
   Genes: CMTR1
   Rhea 19617; KEGG R03922; MetaNetX MNXR108528

79. S-Adenosyl-L-methionine:mRNA (2'-O-methyladenosine-N6-)-methyltransferase, EC 2.1.1.62
   H+ + m7G(5')pppm6Am (mRNA containing an N6,2'-O-dimethyladenosine cap) + SAH ⇌ m7G(5')pppAm + SAM  (cytosol)
   Genes: METTL3
   Rhea 22744; KEGG R03788; MetaNetX MNXR108424

80. Tetradecanoyl-CoA:glycylpeptide N-tetradecanoyltransferase, EC 2.3.1.97
   CoA + N-tetradecanoylglycylpeptide ⇌ glycylpeptide + myristoyl-CoA  (cytosol)
   Genes: NMT1 or NMT2
   Rhea 15521; KEGG R03992; MetaNetX MNXR151694

81. Nomega,Nomega'-dimethyl-L-arginine dimethylamidohydrolase, EC 3.5.3.18
   H2O + NG,NG-dimethyl-L-arginine → citrulline + dimethylamine  (cytosol)
   Genes: DDAH1
   Rhea 17305; KEGG R02513; MetaNetX MNXR107556

82. N,N,N-trimethylamine,NADPH:oxygen oxidoreductase (N-oxide-forming), EC 1.14.13.8
   NADPH + O2 + trimethylamine → H2O + NADP+ + trimethylamine-N-oxide  (cytosol)
   Genes: FMO3 or FMO1 or FMO4 or FMO2 or FMO5
   Rhea 31979; KEGG R05623; MetaNetX MNXR109720

83. N-Acyl-O-acetylneuraminate O-acetylesterase, EC 3.1.1.53
   H2O + N-acetyl-O-acetylneuraminate → acetate + N-acetylneuraminate  (cytosol)
   Genes: SIAE
   KEGG R01810; MetaNetX MNXR205733

84. tRNA-guanosine34:queuine tRNA-D-ribosyltransferase, EC 2.4.2.29
   guanine + tRNA-queuine ⇌ queuine + tRNA-guanine  (cytosol)
   Genes: QTRT2 or QTRT1
   Rhea 16633; KEGG R03789; MetaNetX MNXR148356

85. S-Adenosyl-L-methionine:tRNA guanine N2-methyltransferase, EC 2.1.1.214, 2.1.1.215, 2.1.1.216
   H+ + SAH + tRNA containing N2-methylguanine ⇌ SAM + tRNA-guanine  (cytosol)
   Genes: TRMT11 or TRMT1
   KEGG R00598; MetaNetX MNXR146984

86. S-Adenosyl-L-methionine:tRNA guanine N7-methyltransferase, EC 2.1.1.33
   SAH + tRNA containing N7-methylguanine ⇌ SAM + tRNA-guanine  (cytosol)
   Genes: METTL1
   Rhea 42708; KEGG R00600; MetaNetX MNXR146989

87. S-adenosyl-L-methionine:tRNA 5-methylaminomethyl-2-thiouridine methyltransferase, EC 2.8.1.-
   H+ + SAH + tRNA containing 5-methylaminomethyl-2-thiouridylate ⇌ SAM + tRNA containing 5-aminomethyl-2-thiouridine  (cytosol)
   Genes: TRMU
   Rhea 19569; KEGG R00601; MetaNetX MNXR146991

88. Aminoacyl-tRNA aminoacylhydrolase, EC 3.1.1.29
   H2O + N-substituted aminoacyl tRNA → N-substituted amino acid + tRNA  (cytosol)
   Genes: PTRH2 or MRPL58 or PTRH1
   Rhea 54448; KEGG R04238

89. delta2-isopentenyl-diphosphate:tRNA isopentenyltransferase, EC 2.5.1.75
   dimethylallyl-PP + tRNA → PPi + tRNA containing 6-isopentenyladenosine  (cytosol)
   Genes: TRIT1
   Rhea 26482; KEGG R01122

90. tRNA-uridine uracilmutase, EC 5.4.99.12
   tRNA-pseudouridine ⇌ tRNA-uridine  (cytosol)
   Genes: PUS1
   Rhea 54572; KEGG R03020; MetaNetX MNXR189142

91. arsenite methyltransferase (arsenite), EC 2.1.1.137
   arsenite + SAM ⇌ H+ + methylarsonate + SAH  (cytosol)
   Genes: AS3MT
   MetaNetX MNXR149312

92. ATP:beta-adrenergic-receptor phosphotransferase, EC 2.7.11.15
   [beta-adrenergic-receptor] + ATP + H+ → ADP + phospho-[beta adrenergic receptor]  (cytosol)
   Genes: GRK3 or GRK2
   Rhea 19429; KEGG R03274; MetaNetX MNXR108067

93. N-Acetylmuramoyl-Ala amidohydrolase, EC 3.5.1.28
   H2O + N-acetylmuramoyl-ala → alanine + N-acetylmuramate  (cytosol)
   Genes: PGLYRP1 or PGLYRP3 or PGLYRP2 or PGLYRP4
   Rhea 31083; KEGG R04112; MetaNetX MNXR118592

94. N4-(beta-N-Acetyl-D-glucosaminyl)-L-asparagine amidohydrolase, EC 3.5.1.26
   H2O + N4-(acetyl-beta-D-glucosaminyl)asparagine → aspartate + H+ + N-acetyl-beta-D-glucosaminylamine  (cytosol)
   Genes: AGA
   Rhea 11545, 11544; KEGG R03421; MetaNetX MNXR108158

95. N-linked-glycopeptide-(N-acetyl-beta-D-glucosaminyl)-L-asparagine amidohydrolase, EC 3.5.1.52
   4-N-(n-acetyl-D-glucosaminyl)-protein + H2O → N-acetyl-beta-D-glucosaminylamine + peptide-L-aspartate  (cytosol)
   Genes: NGLY1
   KEGG R08707; MetaNetX MNXR150396

96. Peptide-L-aspartate,2-oxoglutarate:oxygen oxidoreductase (3-hydroxylating), EC 1.14.11.16
   AKG + O2 + peptide-L-aspartate → CO2 + peptide-3-hydroxy-L-aspartate + succinate  (cytosol)
   Genes: HIF1AN or ASPH
   Rhea 11508; KEGG R04073; MetaNetX MNXR148539

97. Indole-3-acetamide amidohydrolase, EC 3.5.1.4
   (indol-3-yl)acetamide + H2O → H+ + indoleacetate + NH3  (cytosol)
   Genes: FAAH2
   Rhea 34371; KEGG R03096; MetaNetX MNXR154639

98. ATP:[3-methyl-2-oxobutanoate dehydrogenase (lipoamide)] phosphotransferase, EC 2.7.11.4
   3-methyl-2-oxobutanoate-dehydrogenase-phosphate + ADP ⇌ 3-methyl-2-oxobutanoate-dehydrogenase + ATP + H+  (cytosol)
   Genes: BCKDK
   Rhea 17301; KEGG R03516; MetaNetX MNXR108221

99. sn-Glycero-3-phospho-1-inositol inositolphosphohydrolase, EC 3.1.4.43
   H2O + sn-glycero-3-phospho-1-inositol → glycerol + H+ + inositol-1-phosphate  (cytosol)
   Genes: GDPD2 or ANXA3
   Rhea 14033; KEGG R03331; MetaNetX MNXR108099

100. 1-(sn-glycero-3-phospho)-1D-myo-inositol glycerophosphohydrolase, EC 3.1.4.44
   H2O + sn-glycero-3-phospho-1-inositol → H+ + inositol + sn-glycerol-3-phosphate  (cytosol)
   Genes: GDE1
   Rhea 16501; KEGG R01193; MetaNetX MNXR189644

101. NADH:(quinone-acceptor) oxidoreductase, EC 1.6.5.2, 1.10.5.1
   H+ + NADH + vitamin K ⇌ NAD+ + reduced vitamin K  (cytosol)
   Genes: NQO2 or NQO1
   KEGG R03643; MetaNetX MNXR108322

102. L-arginyl-tRNA(Arg):protein arginyltransferase, EC 2.3.2.8
   H+ + L-arginyl-protein + tRNA(arg) ⇌ [protein] + L-arginyl-tRNA(arg)  (cytosol)
   Genes: ATE1
   Rhea 10208; KEGG R03862; MetaNetX MNXR108483

103. L-Glutaminyl-peptide gamma-gluramyltransferase (cyclizing), EC 2.3.2.5
   L-glutaminyl-peptide → 5-oxoprolyl-peptide + NH3  (cytosol)
   Genes: QPCT
   Rhea 23652; KEGG R04058

104. methionine sulfoxide reductase A (oxidized thioredoxin), EC 1.8.4.11
   H2O + oxidized thioredoxin + peptide-L-methionine ⇌ peptide-L-methionine-(S)-S-oxide + thioredoxin  (cytosol)
   Genes: MSRA
   Rhea 14217; KEGG R04120; MetaNetX MNXR148562

105. protein-L-lysine:oxygen 6-oxidoreductase (deaminating), EC 1.4.3.13
   H2O + O2 + peptidyl-L-lysyl-peptide → H2O2 + NH4+ + peptidyl-allysyl-peptide  (cytosol)
   Genes: LOX or LOXL2
   Rhea 24544; KEGG R04239

106. RNA-3'-phosphate:RNA ligase (cyclizing, AMP-forming), EC 6.5.1.4
   ATP + RNA-3-terminal-phosphate → AMP + PPi + RNA-terminal-2,3-cyclic-phosphate  (cytosol)
   Genes: RTCA
   Rhea 23976; KEGG R04274; MetaNetX MNXR148631

107. N-acetylglucosamine-1-phosphate transferase subunits alpha and beta, EC 2.7.8.17
   lysosomal-enzyme-D-mannose + UDP-N-acetylglucosamine ⇌ lysosomal-enzyme-N-acetyl-D-glucosaminyl-phospho-D-mannose + UMP  (cytosol)
   Genes: GNPTAB
   Rhea 13581; KEGG R04291; MetaNetX MNXR148637

108. diphthamide biosynthesis (peptide-2-[3-carboxy-3...), EC 2.1.1.98
   H+ + peptide-2-[3-carboxy-3-(methylammonio)propyl]-L-histidine + SAH ⇌ peptide-2-(3-carboxy-3-aminopropyl)-L-histidine + SAM  (cytosol)
   Genes: DPH5
   Rhea 36419; KEGG R04481; MetaNetX MNXR205757

109. 5-methyltetrahydrofolate-homocysteine methyltransferase reductase, EC 1.16.1.8
   2 [methionine synthase]-cob(II)alamin + NADPH + 2 SAM ⇌ 2 [methionine synthase]-methylcob(I)alamin + H+ + NADP+ + 2 SAH  (cytosol)
   Genes: MTRR
   Rhea 23908; KEGG R05182

110. Formyl-L-methionyl peptide amidohydrolase, EC 3.5.1.88
   formyl-L-methionyl-peptide + H2O → formate + H+ + methionyl-peptide  (cytosol)
   Genes: PDF
   Rhea 24420; KEGG R05635; MetaNetX MNXR149261

111. diphospho-myo-inositol-polyphosphate diphosphohydrolase, EC 3.6.1.52
   diphospho-myo-inositol-polyphosphate + H2O → H+ + myo-inositol-polyphosphate + Pi  (cytosol)
   Genes: NUDT10 or NUDT4 or NUDT11 or NUDT3
   KEGG R05777; MetaNetX MNXR109829

112. acyloxyacyl hydrolase, EC 3.1.1.77
   3-(acyloxy)acyl group of bacterial toxin + 2 H2O → 3-hydroxyacyl group of bacterial toxin + 2 H+ + 2 fatty acid pool  (cytosol)
   Genes: AOAH
   KEGG R05792

113. beta-D-Glucosyl-2-coumarinate glucohydrolase, EC 3.2.1.21
   cis-beta-D-glucosyl-2-hydroxycinnamate + H2O → cis-2-hydroxycinnamate + glucose + H+  (cytosol)
   Genes: GBA3
   Rhea 31223; KEGG R04998; MetaNetX MNXR190732

114. beta-galactosidase (lactose-6-phosphate), EC 3.2.1.23
   H2O + lactose-6-phosphate → lactose + Pi  (extracellular)
   Genes: LCT and GLB1L and GLB1 and TMPPE
   Evidence: PMID 3109378
   MetaNetX MNXR189045

115. N-acetyl-L-glutamate-5-semialdehyde:NADP+ 5-oxidoreductase (phosphrylating), EC 1.2.1.41
   H+ + N-acetyl-L-glutamate-5-phosphate + NADPH → N-acetyl-L-glutamate 5-semialdehyde + NADP+ + Pi  (mitochondria)
   Genes: ALDH18A1
   Rhea 21588; KEGG R03443; MetaNetX MNXR95530

116. 2-phosphoglycolate phosphohydrolase, EC 3.1.3.18
   2-phosphoglycolate + H2O → glycolate + Pi  (cytosol)
   Genes: PGP
   Rhea 14370, 14369; KEGG R01334; MetaNetX MNXR102543

117. CTP:choline-phosphate cytidylyltransferase, EC 2.7.7.15
   CTP + H+ + N-trimethyl-2-aminoethylphosphonate → CMP-N-trimethyl-2-aminoethylphosphonate + PPi  (cytosol)
   Genes: PCYT1B or PCYT1A
   KEGG R02590

118. CTP:ethanolamine-phosphate cytidylyltransferase, EC 2.7.7.14
   2-aminoethylphosphonate + CTP + H+ → CMP-2-aminoethylphosphonate + PPi  (cytosol)
   Genes: PCYT2
   Rhea 63448; KEGG R04247; MetaNetX MNXR190964

119. retinyl-palmitate palmitohydrolase
   H2O + retinyl palmitate → H+ + palmitate + retinol  (extracellular)
   Genes: CLPS
   Evidence: PMID 10769148, 8017323
   Rhea 13933; KEGG R02368

120. primary-amine oxidase (N-methylputrescine), EC 1.4.3.21, 1.4.3.22
   N-methylputrescine + O2 → 1-methylpyrrolinium + H+ + H2O2 + NH3  (cytosol)
   Genes: AOC1 or AOC3 or AOC2
   KEGG R04027; MetaNetX MNXR101975

121. Aldehyde:NAD+ oxidoreductase, EC 1.2.1.3
   H2O + NAD+ + perillyl aldehyde → 2 H+ + NADH + perillic acid  (cytosol)
   Genes: ALDH3A2 or ALDH2 or ALDH1B1 or ALDH9A1 or ALDH7A1
   Rhea 31299; KEGG R06366; MetaNetX MNXR103375

122. Aldehyde:NAD+ oxidoreductase, EC 1.2.1.4, 1.2.1.5
   H2O + NAD+ + perillyl aldehyde → 2 H+ + NADH + perillic acid  (mitochondria)
   Genes: ALDH2 or ALDH1B1 or ALDH7A1
   Rhea 31299; KEGG R06366; MetaNetX MNXR103375

123. trans-2-Methyl-5-isopropylhexa-2,5-dienoyl-CoA hydro-lyase, EC 4.2.1.18
   H2O + trans-2-methyl-5-isopropylhexa-2,5-dienoyl-CoA → 3-hydroxy-2,6-dimethyl-5-methylene-heptanoyl-CoA  (mitochondria)
   Genes: AUH
   KEGG R06412; MetaNetX MNXR188888

124. trans-2-Methyl-5-isopropylhexa-2,5-dienoyl-CoA hydro-lyase, EC 5.3.3.-, 5.3.3.8
   H2O + trans-2-methyl-5-isopropylhexa-2,5-dienoyl-CoA → 3-hydroxy-2,6-dimethyl-5-methylene-heptanoyl-CoA  (peroxisome)
   Genes: ECH1 or EHHADH
   KEGG R06412; MetaNetX MNXR188888

125. 3-hydroxy-2,6-dimethyl-5-methylene-heptanoyl-CoA hydro-lyase, EC 4.2.1.18
   cis-2-methyl-5-isopropylhexa-2,5-dienoyl-CoA + H2O → 3-hydroxy-2,6-dimethyl-5-methylene-heptanoyl-CoA  (mitochondria)
   Genes: AUH
   KEGG R06411; MetaNetX MNXR190748

126. 3-hydroxy-2,6-dimethyl-5-methylene-heptanoyl-CoA hydro-lyase, EC 4.2.1.17
   cis-2-methyl-5-isopropylhexa-2,5-dienoyl-CoA + H2O → 3-hydroxy-2,6-dimethyl-5-methylene-heptanoyl-CoA  (peroxisome)
   Genes: ECH1 or EHHADH
   KEGG R06411; MetaNetX MNXR190748

127. P1,P4-bis(5'-adenosyl)-tetraphosphate adenylohydrolase, EC 3.6.1.17
   H2O + P1,P4-bis(5-adenosyl)-tetraphosphate → AMP + ATP + 2 H+  (cytosol)
   Genes: NUDT2
   Rhea 32039; KEGG R00184; MetaNetX MNXR190682

128. (5-glutamyl)-peptide:amino-acid 5-glutamyltransferase, EC 2.3.2.2
   gamma-glutamyl-beta-cyanoalanine + H2O → glutamate + H+ + L-3-cyanoalanine  (extracellular)
   Genes: GGT5 or GGT1 or GGTLC2 or GGT7 or GGT6 or GGTLC3
   Evidence: PMID 1968061
   KEGG R03970; MetaNetX MNXR105361

129. gamma-glutamyl-beta-aminopropiononitrile amidohydrolase, EC 2.3.2.2
   glutamate + 2 H+ + L-3-cyanoalanine → CO2 + gamma-glutamyl-3-aminopropiononitrile + H2O  (extracellular)
   Genes: GGT5 or GGT1 or GGTLC2 or GGT7 or GGT6 or GGTLC3
   Evidence: PMID 1968061
   MetaNetX MNXR105362

130. glucuronosyltransferase (4-hydroxy-all-trans-retinyl-acetate), EC 2.4.1.17
   4-hydroxy-all-trans-retinyl-acetate + UDP-glucuronate → H+ + rac-4-hydroxy-4-O-(beta-D-glucuronide)-all-trans-retinyl-acetate + UDP  (cytosol)
   Genes: UGT2B10 or UGT2A3 or UGT2B28 or UGT3A1 or UGT2B4 or UGT1A6 or UGT3A2 or UGT2B7 or UGT2A1 or UGT2B15 or UGT2B17 or UGT2B11 or UGT1A5 or UGT1A9 or UGT1A1 or UGT1A8 or UGT1A10 or UGT1A3 or UGT1A7 or UGT1A4
   Evidence: PMID 10702251
   MetaNetX MNXR103626

131. glucuronosyltransferase (4-hydroxy-all-trans-retinyl-acetate), EC 2.4.1.17
   4-hydroxy-all-trans-retinyl-acetate + UDP-glucuronate → H+ + rac-4-hydroxy-4-O-(beta-D-glucuronide)-all-trans-retinyl-acetate + UDP  (endoplasmic reticulum)
   Genes: UGT2B10 or UGT2A3 or UGT2B28 or UGT3A1 or UGT2B4 or UGT1A6 or UGT3A2 or UGT2B7 or UGT2A1 or UGT2B15 or UGT2B17 or UGT2B11 or UGT1A5 or UGT1A9 or UGT1A1 or UGT1A8 or UGT1A10 or UGT1A3 or UGT1A7 or UGT1A4
   Evidence: PMID 10702251
   MetaNetX MNXR103626

132. 5-methyltetrahydrofolate-homocysteine methyltransferase, EC 2.1.1.13
   5-methyltetrahydropteroyltri-L-glutamate + selenohomocysteine → selenomethionine + tetrahydropteroyltri-L-glutamate  (cytosol)
   Genes: MTR
   Rhea 45016; KEGG R09365; MetaNetX MNXR112794

133. Formation of Alanylalanine, EC 6.3.2.4
   ATP + 2 D-alanine → ADP + H+ + Pi + D-alanyl-D-alanine  (cytosol)
   Rhea 11225, 11224; KEGG R01150; MetaNetX MNXR190644

134. GTP:5-hydroxy-L-lysine O-phosphotransferase, EC 2.7.1.81
   GTP + L-hydroxylysine ⇌ GDP + 5-Phosphonooxy-L-lysine  (cytosol)
   Genes: HYKK
   Rhea 19049; KEGG R03378; MetaNetX MNXR190068

135. (5R)-5-phosphooxy-L-lysine phosphate-lyase (deaminating, EC 4.2.3.134
   H2O + 5-Phosphonooxy-L-lysine → 2-aminoadipate 6-semialdehyde + H+ + NH3 + Pi  (cytosol)
   Genes: PHYKPL
   Rhea 34091; KEGG R10270; MetaNetX MNXR151227

136. glutathione:insulin oxidoreductase, EC 5.3.4.1
   2 GSH + insulin-(SS) → GSSG + Insulin-(SH)2  (cytosol)
   Genes: PDIA5 or PDIA6 or PDIA4 or TMX3 or PDIA3 or P4HB
   KEGG R02824; MetaNetX MNXR107753

137. MAR20009, EC 1.1.1.328, 1.11.1.1, 1.6.5.2
   H+ + NADH + 1,4-benzoquinone → NAD+ + hydroquinone  (nucleus)
   Genes: ADH4
   Rhea 60660; MetaNetX MNXR133773

138. MAR20010, EC 1.1.1.328, 1.11.1.1, 1.6.5.2
   H+ + NADH + 1,4-benzoquinone → NAD+ + hydroquinone  (cytosol)
   Genes: ADH4
   Rhea 60660; MetaNetX MNXR133773

139. MAR20013, EC 1.1.99.24
   AKG + (S)-3-hydroxybutanoate → acetoacetate + (R)-2-hydroxyglutarate  (mitochondria)
   Genes: ADHFE1
   Rhea 23048; KEGG R03225; MetaNetX MNXR108031

140. MAR20044, EC 1.1.1.284
   hydroxymethylglutathione + NADP+ → formylglutathione + H+ + NADPH  (cytosol)
   Genes: ADH5
   Rhea 19981; KEGG R07140; MetaNetX MNXR110840

141. MAR20099, EC 3.1.1.106
   H2O + 2-O-acetyl-ADP-D-ribose → acetate + ADP-ribose + H+  (nucleus)
   Genes: MACROD2 or MACROD1 or OARD1
   Rhea 57060; KEGG R12391; MetaNetX MNXR123366

142. MAR20100, EC 3.1.1.106
   H2O + alpha-NAD(+) → ADP-ribose + H+ + nicotinamide  (nucleus)
   Genes: MACROD2 or MACROD1 or OARD1
   Rhea 68792; MetaNetX MNXR201157

143. MAR20101, EC 3.1.1.106
   H2O + 3-O-acetyl-ADP-D-ribose → acetate + ADP-ribose + H+  (nucleus)
   Genes: MACROD1
   Rhea 59244; KEGG R12390; MetaNetX MNXR163813

144. MAR20102
   2-Trans,6-Trans,10-Trans-Geranylgeranyl Diphosphate + menadiol → PPi + menaquinol-4  (cytosol)
   Genes: UBIAD1
   Rhea 74083

145. MAR20103
   2-Trans,6-Trans,10-Trans-Geranylgeranyl Diphosphate + menadiol → PPi + menaquinol-4  (endoplasmic reticulum)
   Genes: UBIAD1
   Rhea 74083; MetaNetX MNXR186798

146. MAR20104
   2-Trans,6-Trans,10-Trans-Geranylgeranyl Diphosphate + menadiol → PPi + menaquinol-4  (Golgi apparatus)
   Genes: UBIAD1
   Rhea 74083; MetaNetX MNXR186798

147. MAR20105
   2-Trans,6-Trans,10-Trans-Geranylgeranyl Diphosphate + menadiol → PPi + menaquinol-4  (nucleus)
   Genes: UBIAD1
   Rhea 74083; MetaNetX MNXR186798

148. ATP:phosphorylase-b phosphotransferase, EC 2.7.11.19
   2 [phosphorylase B] + 4 ATP → [phosphorylase A] + 4 ADP  (cytosol)
   Genes: (PHKA1 and PHKB and PHKG1) or PHKA2 or CALM2 or PHKG2 or CALM3 or CALM1
   KEGG R00076; MetaNetX MNXR106377

149. [Phosphorylase a] phosphohydrolase, EC 3.1.3.17
   [phosphorylase A] + 4 H2O → 2 [phosphorylase B] + 4 H+ + 4 Pi  (cytosol)
   KEGG R00077; MetaNetX MNXR106378

150. ATP:myosin-light-chain O-phosphotransferase, EC 2.7.11.18
   MAM00190c + ATP → [myosin light chain]-phosphate + ADP  (cytosol)
   Genes: MYLK or MYLK2 or MYLK3 or MYLK4
   Rhea 22004; KEGG R03150; MetaNetX MNXR107985

151. [Myosin-light-chain]-phosphate phosphohydrolase, EC 3.1.3.53
   [myosin light chain]-phosphate + H2O → MAM00190c + H+ + Pi  (cytosol)
   Rhea 12849; KEGG R03151; MetaNetX MNXR107986

152. [Pyruvate dehydrogenase (lipoamide)]-phosphate phosphohydrolase, EC 3.1.3.43
   [pyruvate dehydrogenase (acetyl transferring)]-phosphate + H2O → [pyruvate dehydrogenase (acetyl transferring)] + Pi  (cytosol)
   Genes: PDP1 or PDP2
   Rhea 12669; KEGG R03450; MetaNetX MNXR108180

153. ATP:[pyruvate dehydrogenase (lipoamide)] phosphotransferase, EC 2.7.11.2
   [pyruvate dehydrogenase (acetyl transferring)] + ATP → [pyruvate dehydrogenase (acetyl transferring)]-phosphate + ADP + H+  (cytosol)
   Genes: PDK4 or PDK2 or PDK3 or PDK1
   Rhea 23052; KEGG R03449; MetaNetX MNXR108179

154. Vitamin K:oxidized-dithiothreitol oxidoreductase, EC 1.17.4.4
   H2O + oxidized dithiothreitol + vitamin K → dithiothreitol + vitamin K epoxide  (cytosol)
   Genes: VKORC1
   KEGG R03645; MetaNetX MNXR108323

155. selenocysteine lyase (dithiothreitol), EC 4.4.1.16
   dithiothreitol + selenocysteine → alanine + H+ + oxidized dithiothreitol + selenide  (cytosol)
   Genes: SCLY
   MetaNetX MNXR188838

Subsystem: Isolated